263.91 (emmamglass/Bacterial_Pathogens_GENRE_Database): Methane metabolism
Organism: Francisella tularensis
11 reactions and 10 genes.
The model file names no subsystems; reactions are grouped by the subsystem or pathway that their identifiers have in BiGG, VMH, KEGG or MetaCyc, so a group may be only a fragment of its pathway.
Gene identifiers with a prefix, such as gac:GACE_0276, appear to be sequence matches in KEGG and can belong to other species.

- Methanamine + L-Glutamate ⇌ N-Methyl-L-glutamate + NH3 in the cytosol. Methylamine:L-glutamate N-methyltransferase (EC 2.1.1.21), encoded by gac:GACE_0276.
- S-(Hydroxymethyl)glutathione + NAD ⇌ S-Formylglutathione + NADH + H+ in the cytosol. RXN-2962 (EC 1.-.-.-, 1.1.1.284), encoded by ftm:FTM_0472 or ftq:RO31_1018.
- Formylmethanofuran + H2O + A ⇌ Methanofuran + CO2 + AH2 in the cytosol. Formylmethanofuran:(acceptor) oxidoreductase (EC 1.2.99.5), encoded by fpl:Ferp_0728.
- H2O + Formylmethanofuran ⇌ Formate + Methanofuran in the cytosol. rxn07849 (EC 1.2.99.5), encoded by fpl:Ferp_0728.
- NADP + Formate → NADPH + CO2 in the cytosol. Formate dehydrogenase (NADP+) (EC 1.17.1.10, 1.2.1.43), encoded by gme:Gmet_3022.
- 10-[(2S,3S,4R)-5-{[(1S)-1-carboxylatoethyl phosphonato]oxy}-2,3,4-trihydroxypentyl]-8-hydroxy- 2,4-dioxo-2H,3H,4H,10H-pyrimido[4,5-b]quinolin-3-ide + L-Glutamate + GTP → Coenzyme F420-1 + Phosphate + GDP + H+ in the cytosol. L-glutamate:coenzyme F420-0 ligase (GDP-forming) (EC 6.3.2.31), encoded by rub:GBA63_07130.
- Coenzyme F420-1 + L-Glutamate + GTP → Coenzyme F420 + Phosphate + GDP + H+ in the cytosol. L-glutamate:coenzyme F420-1 ligase (GDP-forming) (EC 6.3.2.34), encoded by rub:GBA63_07130.
- CO2 + 3 H+ + Reducedferredoxin ⇌ H2O + CO + Oxidizedferredoxin in the cytosol. carbon-monoxide,water:ferredoxin oxidoreductase (EC 1.2.7.4), encoded by mig:Metig_1379.
- H4MPT + L-Serine ⇌ 5,10-Methylenetetrahydromethanopterin + H2O + Glycine in the cytosol. 5,10-methylenetetrahydromethanopterin:glycine hydroxymethyltransferase (EC 2.1.2.-, 2.1.2.1), encoded by fto:X557_03770.
- Glycerone-phosphate + Glyceraldehyde3-phosphate ⇌ D-fructose-1,6-bisphosphate in the cytosol. Fructose-Bisphosphate Aldolase, Putative (EC 4.1.2.13), encoded by ftl:FTL_1149.
- D-fructose-1,6-bisphosphate + H2O ⇌ Phosphate + D-fructose-6-phosphate in the cytosol. Fructose-1,6-Bisphosphatase, Putative / D-Fructose-1,6-Bisphosphate 1-Phosphohydrolase, Putative / Fbpase, Putative (EC 3.1.3.11), encoded by ftl:FTL_1701.

Genes: gac:GACE_0276, ftm:FTM_0472, ftq:RO31_1018, fpl:Ferp_0728, ftl:FTL_1701, rub:GBA63_07130, mig:Metig_1379, fto:X557_03770, ftl:FTL_1149, gme:Gmet_3022